Metabolic pathways - Pseudomonas putida NBRC 14164 (part 7 of 10)
KEGG pathway ppun01100
Organism: Pseudomonas putida NBRC 14164 (Prokaryotes > Bacteria > other Gammaproteobacteria > Pseudomonas)
Derived from the reference map by orthology, which does not show that the pathway is active here.

Further reactions
- Phoenicoxanthin <=> Astaxanthin. Phoenicoxanthin + 2 Reduced ferredoxin + H+ + Oxygen <=> Astaxanthin + 2 Oxidized ferredoxin + H2O (R07572, EC 1.14.15.24). Catalysed by beta-carotene 3-hydroxylase: crtZ.
- Prephenate <=> 3-(4-Hydroxyphenyl)pyruvate. Prephenate + NAD+ <=> 3-(4-Hydroxyphenyl)pyruvate + CO2 + NADH + H+ (R01728, EC 1.3.1.12). Catalysed by cyclohexadieny/prephenate dehydrogenase / 3-phosphoshikimate 1-carboxyvinyltransferase: tyrA_aroA.
- 4-Aminobutanoate <=> Succinate semialdehyde. 4-Aminobutanoate + 2-Oxoglutarate <=> Succinate semialdehyde + L-Glutamate (R01648, EC 2.6.1.19). Catalysed by 5-aminovalerate/4-aminobutyrate aminotransferase: PP4_02320.
- Succinate semialdehyde <=> Succinate. Succinate semialdehyde + NAD+ + H2O <=> Succinate + NADH + H+ (R00713, EC 1.2.1.16, 1.2.1.24). Catalysed by succinate-semialdehyde dehydrogenase / glutarate-semialdehyde dehydrogenase: PP4_02310, gabD; succinate-semialdehyde dehydrogenase: PP4_25230.
- Succinate semialdehyde <=> Succinate. Succinate semialdehyde + NADP+ + H2O <=> Succinate + NADPH + H+ (R00714, EC 1.2.1.16, 1.2.1.79). Catalysed by succinate-semialdehyde dehydrogenase / glutarate-semialdehyde dehydrogenase: PP4_02310, gabD; succinate-semialdehyde dehydrogenase: PP4_25230.
- L-Ornithine <=> D-Ornithine (R00672, EC 5.1.1.10). Catalysed by amino-acid racemase: alr.
- L-Arogenate <=> L-Phenylalanine. L-Arogenate <=> L-Phenylalanine + H2O + CO2 (R00691, EC 4.2.1.51). Catalysed by chorismate mutase / prephenate dehydratase: pheA.
- L-Ornithine <=> Putrescine. L-Ornithine <=> Putrescine + CO2 (R00670, EC 4.1.1.17). Catalysed by ornithine decarboxylase: PP4_44090.
- Nitrite <=> Ammonia. Ammonia + 3 NAD+ + 2 H2O <=> Nitrite + 3 NADH + 3 H+ (R00787, EC 1.7.1.15). Catalysed by nitrite reductase (NADH) large subunit: nirB (PP4_40660); nitrite reductase (NADH) small subunit: nirD (PP4_40650).
- D-Arginine <=> 5-Guanidino-2-oxopentanoate. D-Arginine + Acceptor + H2O <=> 5-Guanidino-2-oxopentanoate + Ammonia + Reduced acceptor (R11018, EC 1.4.99.6). Catalysed by D-arginine dehydrogenase: PP4_35420.
- Thiosulfate <=> Tetrathionate. 2 Thiosulfate + 2 Ferricytochrome c <=> Tetrathionate + 2 Ferrocytochrome c (R00029, EC 1.8.2.2). Catalysed by thiosulfate dehydrogenase: PP4_18600.
- Hexadecanoic acid <=> Palmitoyl-CoA. ATP + Hexadecanoic acid + CoA <=> AMP + Palmitoyl-CoA + Diphosphate (R01280, EC 6.2.1.3). Catalysed by long-chain-fatty-acid---CoA ligase: fadD2 (PP4_12700), fadD1 (PP4_12710).
- Ubiquinone + NADH + H+ => Ubiquinol + NAD+. Ubiquinone + NADH + H+ + 4 H+ <=> Ubiquinol + NAD+ + 4 H+ (R11945, EC 7.1.1.2). Catalysed by NADH-quinone oxidoreductase subunit A: nuoA (PP4_16370); NADH-quinone oxidoreductase subunit B: nuoB (PP4_16360); NADH-quinone oxidoreductase subunit E: nuoE (PP4_16340); NADH-quinone oxidoreductase subunit F: nuoF (PP4_16330); NADH-quinone oxidoreductase subunit G: nuoG (PP4_16320); NADH-quinone oxidoreductase subunit H: nuoH (PP4_16310); NADH-quinone oxidoreductase subunit I: nuoI (PP4_16300); NADH-quinone oxidoreductase subunit J: nuoJ (PP4_16290); NADH-quinone oxidoreductase subunit K: nuoK (PP4_16280); NADH-quinone oxidoreductase subunit L: nuoL (PP4_16270); NADH-quinone oxidoreductase subunit M: nuoM (PP4_16260); NADH-quinone oxidoreductase subunit N: nuoN (PP4_16250); NADH-quinone oxidoreductase subunit C/D: nuoC (PP4_16350).
- D-Ribose 5-phosphate <=> 5-Phospho-alpha-D-ribose 1-diphosphate. ATP + D-Ribose 5-phosphate <=> AMP + 5-Phospho-alpha-D-ribose 1-diphosphate (R01049, EC 2.7.6.1). Catalysed by ribose-phosphate pyrophosphokinase: prs (PP4_45510).
- Thiosulfate <=> Sulfate. Thiosulfate + 5 H2O + 8 Ferricytochrome c <=> 2 Sulfate + 8 Ferrocytochrome c + 10 H+ (R10151). Catalysed by sulfur-oxidizing protein SoxY: PP4_31610.
- 2-Oxoadipate <=> Glutaryl-CoA. 2-Oxoadipate + CoA + NAD+ <=> Glutaryl-CoA + CO2 + NADH + H+ (R01933, EC 1.2.1.-). Catalysed by dihydrolipoyl dehydrogenase: bkdC, lpd; 2-oxoglutarate dehydrogenase E2 component (dihydrolipoamide succinyltransferase): sucB.
- 3-Dehydroshikimate <=> 3,4-Dihydroxybenzoate. 3-Dehydroshikimate <=> 3,4-Dihydroxybenzoate + H2O (R01627, EC 4.2.1.118). Catalysed by 3-dehydroshikimate dehydratase: quiC (PP4_12570); 3-dehydroshikimate dehydratase: PP4_33440.
- Malonyl-[acyl-carrier protein] + Hexadecanoyl-[acp] <=> 3-Oxostearoyl-[acp]. Hexadecanoyl-[acp] + Malonyl-[acyl-carrier protein] <=> 3-Oxostearoyl-[acp] + Acyl-carrier protein + CO2 (R07762, EC 2.3.1.179, 2.3.1.41). Catalysed by 3-oxoacyl-[acyl-carrier-protein] synthase I: fabB; 3-oxoacyl-[acyl-carrier-protein] synthase II: fabF.
- 3-Oxostearoyl-[acp] <=> (3R)-3-Hydroxyoctadecanoyl-[acyl-carrier protein]. 3-Oxostearoyl-[acp] + NADPH + H+ <=> (3R)-3-Hydroxyoctadecanoyl-[acyl-carrier protein] + NADP+ (R07763, EC 1.1.1.100). Catalysed by 3-oxoacyl-[acyl-carrier protein] reductase: PP4_06540, PP4_19720, PP4_27020, fabG, PP4_39300.
- (3R)-3-Hydroxyoctadecanoyl-[acyl-carrier protein] <=> (2E)-Octadecenoyl-[acp]. (3R)-3-Hydroxyoctadecanoyl-[acyl-carrier protein] <=> (2E)-Octadecenoyl-[acp] + H2O (R07764, EC 2.3.1.-, 4.2.1.-). Catalysed by 3-hydroxyacyl-[acyl-carrier-protein] dehydratase: fabZ.
- Retinol <=> Retinal. Retinol + NAD+ <=> Retinal + NADH + H+ (R02124, EC 1.1.1.1). Catalysed by S-(hydroxymethyl)glutathione dehydrogenase / alcohol dehydrogenase: adhC (PP4_41520); alcohol dehydrogenase, propanol-preferring: adhP (PP4_18430).
- Links beta-Carotene and Zeaxanthin. beta-Carotene + 4 Reduced ferredoxin + 2 H+ + 2 Oxygen <=> Zeaxanthin + 4 Oxidized ferredoxin + 2 H2O (R09747, EC 1.14.15.24). Catalysed by beta-carotene 3-hydroxylase: crtZ.
- CoA <=> Acyl-carrier protein. CoA + Apo-[acyl-carrier protein] <=> Adenosine 3',5'-bisphosphate + Acyl-carrier protein (R01625, EC 2.7.8.7). Catalysed by enterobactin synthetase component D / holo-[acyl-carrier protein] synthase: PP4_11230.
- Acyl-carrier protein <=> Pantetheine 4'-phosphate. Acyl-carrier protein + H2O <=> Pantetheine 4'-phosphate + Apo-[acyl-carrier protein] (R01623, EC 3.1.4.14). Catalysed by acyl carrier protein phosphodiesterase: acpH (PP4_08950).
- Pantetheine 4'-phosphate <=> Dephospho-CoA. Dephospho-CoA + H2O <=> Pantetheine 4'-phosphate + AMP (R03036, EC 3.6.1.9). Catalysed by nucleoside triphosphate diphosphatase: mazG (PP4_41110).
- Acetoacetyl-CoA <=> Acetoacetate. Succinyl-CoA + Acetoacetate <=> Succinate + Acetoacetyl-CoA (R00410, EC 2.8.3.5). Catalysed by 3-oxoacid CoA-transferase subunit A: dhcA (PP4_24930); 3-oxoacid CoA-transferase subunit B: dhcB (PP4_24940).
- Acetoacetyl-CoA <=> (S)-3-Hydroxybutanoyl-CoA. (S)-3-Hydroxybutanoyl-CoA + NADP+ <=> Acetoacetyl-CoA + NADPH + H+ (R01976, EC 1.1.1.157). Catalysed by 3-hydroxybutyryl-CoA dehydrogenase: PP4_20330, paaH.
- (S)-3-Hydroxybutanoyl-CoA <=> (R)-3-Hydroxybutanoyl-CoA (R03276, EC 5.1.2.3). Catalysed by 3-hydroxyacyl-CoA dehydrogenase / enoyl-CoA hydratase / 3-hydroxybutyryl-CoA epimerase / enoyl-CoA isomerase: fadB.
- (R)-3-Hydroxybutanoyl-CoA <=> Poly-beta-hydroxybutyrate. n (R)-3-Hydroxybutanoyl-CoA <=> Poly-beta-hydroxybutyrate + n CoA (R04254, EC 2.3.1.304). Catalysed by poly[(R)-3-hydroxyalkanoate] polymerase subunit PhaC: phaC1 (PP4_50700), phaC2 (PP4_50720).
- Crotonoyl-CoA <=> Butanoyl-CoA. Butanoyl-CoA + NAD+ <=> Crotonoyl-CoA + NADH + H+ (R01171, EC 1.3.1.44). Catalysed by enoyl-[acyl-carrier protein] reductase / trans-2-enoyl-CoA reductase (NAD+): PP4_07240.
- 3-Oxopropanoate <=> beta-Alanine. L-Alanine + 3-Oxopropanoate <=> Pyruvate + beta-Alanine (R00907, EC 2.6.1.18). Catalysed by beta-alanine--pyruvate transaminase: bauA (PP4_06690).
- Propanoyl-CoA <=> Propanoyl phosphate. Propanoyl-CoA + Orthophosphate <=> Propanoyl phosphate + CoA (R00921, EC 2.3.1.8). Catalysed by phosphate acetyltransferase: pta.
- Propanoyl-CoA <=> 2-Methylacetoacetyl-CoA. Propanoyl-CoA + Acetyl-CoA <=> CoA + 2-Methylacetoacetyl-CoA (R00927, EC 2.3.1.16). Catalysed by acetyl-CoA acyltransferase: PP4_26800, PP4_26850, PP4_35740, fadA.
- Propanoyl-CoA <=> Enzyme N6-(S-propyldihydrolipoyl)lysine. Propanoyl-CoA + Enzyme N6-(dihydrolipoyl)lysine <=> CoA + Enzyme N6-(S-propyldihydrolipoyl)lysine (R10998, EC 2.3.1.168). Catalysed by 2-oxoisovalerate dehydrogenase E2 component (dihydrolipoyl transacylase): bkdB.
- 2-Chloro-3-oxoadipate <=> 2,5-Dichloro-4-oxohex-2-enedioate. 2,5-Dichloro-4-oxohex-2-enedioate + 2 NADH + 2 H+ <=> 2-Chloro-3-oxoadipate + Hydrochloric acid + 2 NAD+ (R06848, EC 1.3.1.32). Catalysed by maleylacetate reductase: macA (PP4_21460).
- Fumarate <=> L-Aspartate. L-Aspartate <=> Fumarate + Ammonia (R00490, EC 4.3.1.1). Catalysed by aspartate ammonia-lyase: aspA (PP4_53990).
- L-Glutamate <=> L-Glutamine. L-Glutamine + H2O <=> L-Glutamate + Ammonia (R00256, EC 3.5.1.2, 3.5.1.38, 6.3.5.5). Catalysed by glutaminase: glsA (PP4_19370); carbamoyl-phosphate synthase large subunit: carB; carbamoyl-phosphate synthase small subunit: carA; glutamin-(asparagin-)ase: ansB (PP4_19030).
- 2-Oxoglutaramate <=> 2-Oxoglutarate. 2-Oxoglutaramate + H2O <=> 2-Oxoglutarate + Ammonia (R00269, EC 3.5.1.3). Catalysed by omega-amidase: PP4_44150.
- L-Glutamate <=> D-Glutamate (R00260, EC 5.1.1.3). Catalysed by glutamate racemase: murI (PP4_45430).
- 2-Oxoglutarate <=> L-Glutamate. 2 L-Glutamate + NADP+ <=> L-Glutamine + 2-Oxoglutarate + NADPH + H+ (R00114, EC 1.4.1.13). Catalysed by glutamate synthase (NADPH) large chain: gltB; glutamate synthase (NADPH) small chain: gltD.
- L-Glutamate <=> (S)-1-Pyrroline-5-carboxylate. (S)-1-Pyrroline-5-carboxylate + NAD+ + 2 H2O <=> L-Glutamate + NADH + H+ (R00707, EC 1.2.1.88). Catalysed by RHH-type transcriptional regulator, proline utilization regulon repressor / proline dehydrogenase / delta 1-pyrroline-5-carboxylate dehydrogenase: putA.
- 2-Oxoglutarate <=> L-Glutamate. L-Glutamate + NAD+ + H2O <=> 2-Oxoglutarate + Ammonia + NADH + H+ (R00243, EC 1.4.1.2). Catalysed by glutamate dehydrogenase: gdhB (PP4_37690).
- Glyoxylate <=> 2-Hydroxy-3-oxopropanoate. 2 Glyoxylate <=> 2-Hydroxy-3-oxopropanoate + CO2 (R00013, EC 4.1.1.47). Catalysed by tartronate-semialdehyde synthase: gcl (PP4_14690).
- Glyoxylate <=> Glycolate. Glycolate + NADP+ <=> Glyoxylate + NADPH + H+ (R00465, EC 1.1.1.79). Catalysed by glyoxylate/hydroxypyruvate/2-ketogluconate reductase: PP4_07740; glyoxylate/hydroxypyruvate reductase: ghrA.
- (4R)-4-Hydroxy-2-oxoglutarate <=> L-erythro-4-Hydroxyglutamate. L-erythro-4-Hydroxyglutamate + 2-Oxoglutarate <=> (4R)-4-Hydroxy-2-oxoglutarate + L-Glutamate (R05052, EC 2.6.1.1). Catalysed by aspartate aminotransferase: aspB.
- L-erythro-4-Hydroxyglutamate <=> L-1-Pyrroline-3-hydroxy-5-carboxylate. L-1-Pyrroline-3-hydroxy-5-carboxylate + NAD+ + 2 H2O <=> L-erythro-4-Hydroxyglutamate + NADH + H+ (R04444, EC 1.2.1.88). Catalysed by RHH-type transcriptional regulator, proline utilization regulon repressor / proline dehydrogenase / delta 1-pyrroline-5-carboxylate dehydrogenase: putA.
- L-erythro-4-Hydroxyglutamate <=> L-1-Pyrroline-3-hydroxy-5-carboxylate. L-1-Pyrroline-3-hydroxy-5-carboxylate + NADP+ + 2 H2O <=> L-erythro-4-Hydroxyglutamate + NADPH + H+ (R04445, EC 1.2.1.88). Catalysed by RHH-type transcriptional regulator, proline utilization regulon repressor / proline dehydrogenase / delta 1-pyrroline-5-carboxylate dehydrogenase: putA.
- L-erythro-4-Hydroxyglutamate <=> L-4-Hydroxyglutamate semialdehyde. L-erythro-4-Hydroxyglutamate + NADH + H+ <=> L-4-Hydroxyglutamate semialdehyde + NAD+ + H2O (R05051, EC 1.2.1.88). Catalysed by RHH-type transcriptional regulator, proline utilization regulon repressor / proline dehydrogenase / delta 1-pyrroline-5-carboxylate dehydrogenase: putA.
- Glyoxylate <=> Glycolate. Glycolate + Acceptor <=> Glyoxylate + Reduced acceptor (R00476, EC 1.1.99.14). Catalysed by glycolate dehydrogenase FAD-linked subunit: glcD; glycolate dehydrogenase FAD-binding subunit: glcE; glycolate dehydrogenase iron-sulfur subunit: glcF.
- Pyridoxine <=> Pyridoxine phosphate. ATP + Pyridoxine <=> ADP + Pyridoxine phosphate (R01909, EC 2.7.1.35). Catalysed by pyridoxine kinase: pdxY (PP4_54190).
- Hydroxypyruvate <=> 2-Hydroxy-3-oxopropanoate (R01394, EC 5.3.1.22). Catalysed by hydroxypyruvate isomerase: hyi (PP4_14680).
- Glycine <=> L-Threonine. L-Threonine <=> Glycine + Acetaldehyde (R00751, EC 4.1.2.48). Catalysed by threonine aldolase: ltaE (PP4_03480).
- Ammonia <=> Carbamoyl phosphate. ATP + Ammonia + HCO3- <=> ADP + Carbamoyl phosphate + H2O (R00150, EC 2.7.2.2). Catalysed by carbamate kinase: arcC (PP4_43170).
- alpha-Aminopropiononitrile <=> Alanine. alpha-Aminopropiononitrile + 2 H2O <=> Alanine + Ammonia (R03542, EC 3.5.5.1). Catalysed by nitrilase: PP4_48150.
- gamma-Amino-gamma-cyanobutanoate <=> Glutamate. gamma-Amino-gamma-cyanobutanoate + 2 H2O <=> Glutamate + Ammonia (R01887, EC 3.5.5.1). Catalysed by nitrilase: PP4_48150.
- Oxaloacetate <=> Pyruvate. Oxaloacetate <=> Pyruvate + CO2 (R00217, EC 4.1.1.112). Catalysed by oxaloacetate decarboxylase: PP4_09380.
- Pyruvate <=> (S)-Lactate. (S)-Lactate + 2 Ferricytochrome c <=> Pyruvate + 2 Ferrocytochrome c + 2 H+ (R00196, EC 1.1.2.3). Catalysed by L-lactate dehydrogenase (cytochrome): lldD (PP4_47170).
- Acetate <=> Acetyl-CoA. ATP + Acetate + CoA <=> ADP + Acetyl-CoA + Orthophosphate (R00229, EC 6.2.1.13). Catalysed by acetate---CoA ligase (ADP-forming): PP4_20980.
- Acetate <=> Acetyl adenylate. ATP + Acetate <=> Diphosphate + Acetyl adenylate (R00316, EC 6.2.1.1). Catalysed by acetyl-CoA synthetase: acs, PP4_36020.
- Acetyl adenylate <=> Acetyl-CoA. Acetyl adenylate + CoA <=> AMP + Acetyl-CoA (R00236, EC 6.2.1.1). Catalysed by acetyl-CoA synthetase: acs, PP4_36020.
- Acetaldehyde <=> Acetate. Acetaldehyde + NAD+ + H2O <=> Acetate + NADH + H+ (R00710, EC 1.2.1.3). Catalysed by aldehyde dehydrogenase (NAD+): yfmT, PP4_21020, PP4_48050.
- Acetaldehyde <=> Acetate. Acetaldehyde + NADP+ + H2O <=> Acetate + NADPH + H+ (R00711, EC 1.2.1.-). Catalysed by aldehyde dehydrogenase: hdhA (PP4_06170), pedI (PP4_31580).
- Acetaldehyde <=> Phosphonoacetaldehyde. Phosphonoacetaldehyde + H2O <=> Acetaldehyde + Orthophosphate (R00747, EC 3.11.1.1). Catalysed by phosphonoacetaldehyde hydrolase: phnX (PP4_32670), phnX (PP4_36070).
- D-Ribose 1,5-bisphosphate <=> 5-Phospho-alpha-D-ribose 1-diphosphate. D-Ribose 1,5-bisphosphate + ATP <=> 5-Phospho-alpha-D-ribose 1-diphosphate + ADP (R06836, EC 2.7.4.23). Catalysed by ribose 1,5-bisphosphokinase: phnN (PP4_13530).
- Pyruvate <=> Acetyl-CoA. Pyruvate + CoA + NAD+ <=> Acetyl-CoA + CO2 + NADH + H+ (R00209, EC 1.2.1.104). Catalysed by pyruvate dehydrogenase E1 component: aceE (PP4_03690); dihydrolipoyl dehydrogenase: bkdC, lpd; pyruvate dehydrogenase E2 component (dihydrolipoyllysine-residue acetyltransferase): aceF (PP4_03680), acoC (PP4_06250).
- Pyruvate <=> (R)-Lactate. (R)-Lactate + Acceptor <=> Pyruvate + Reduced acceptor (R00297, EC 1.1.99.6). Catalysed by D-lactate dehydrogenase: lldE (PP4_47180).
- Pyruvate <=> (R)-Lactate. (R)-Lactate + NAD+ <=> Pyruvate + NADH + H+ (R00704, EC 1.1.1.28). Catalysed by D-lactate dehydrogenase: ldhA (PP4_41180).
- Pyruvate <=> L-Cysteine. L-Cysteine + H2O <=> Hydrogen sulfide + Pyruvate + Ammonia (R00782, EC 4.4.1.1). Catalysed by cystathionine gamma-lyase: PP4_12060.
- L-Cystine <=> Thiocysteine. L-Cystine + H2O <=> Pyruvate + Ammonia + Thiocysteine (R02408, EC 4.4.1.1). Catalysed by cystathionine gamma-lyase: PP4_12060.
- L-Cysteate <=> 3-Sulfopyruvate. L-Cysteate + 2-Oxoglutarate <=> 3-Sulfopyruvate + L-Glutamate (R02433, EC 2.6.1.1). Catalysed by aspartate aminotransferase: aspB.
- D-Alanine <=> D-Alanyl-D-alanine. ATP + 2 D-Alanine <=> ADP + Orthophosphate + D-Alanyl-D-alanine (R01150, EC 6.3.2.4). Catalysed by D-alanine-D-alanine ligase: ddl (PP4_08490).
- Pyruvate <=> Mercaptopyruvate. Mercaptopyruvate + Thioredoxin <=> Hydrogen sulfide + Pyruvate + Thioredoxin disulfide (R03105, EC 2.8.1.2). Catalysed by thiosulfate/3-mercaptopyruvate sulfurtransferase: rhdA (PP4_49740), PP4_51820.
- L-Cysteine <=> D-Cysteine (R00903, EC 5.1.1.10). Catalysed by amino-acid racemase: alr.
- Pyruvate <=> Acetate. Pyruvate + Ubiquinone + H2O <=> Acetate + Ubiquinol + CO2 (R03145, EC 1.2.5.1). Catalysed by pyruvate dehydrogenase (quinone): poxB (PP4_30210).
- 3-Sulfinylpyruvate <=> 3-Sulfino-L-alanine. 3-Sulfino-L-alanine + 2-Oxoglutarate <=> 3-Sulfinylpyruvate + L-Glutamate (R02619, EC 2.6.1.1). Catalysed by aspartate aminotransferase: aspB.
- L-Cysteine + [Enzyme]-cysteine <=> [Enzyme]-S-sulfanylcysteine. [Enzyme]-cysteine + L-Cysteine <=> [Enzyme]-S-sulfanylcysteine + L-Alanine (R07460, EC 2.8.1.7). Catalysed by cysteine desulfurase: PP4_19750, iscS (PP4_44330).
- Mercaptopyruvate <=> L-Cysteine. L-Cysteine + 2-Oxoglutarate <=> Mercaptopyruvate + Glutamate (R00896, EC 2.6.1.1). Catalysed by aspartate aminotransferase: aspB.
- Phosphoenolpyruvate <=> Pyruvate. Nucleoside triphosphate + Pyruvate <=> NDP + Phosphoenolpyruvate (R02320, EC 2.7.1.40). Catalysed by pyruvate kinase: pykA, pyk.
- Oxaloacetate <=> L-Aspartate. L-Aspartate + H2O + Oxygen <=> Oxaloacetate + Ammonia + Hydrogen peroxide (R00357, EC 1.4.3.16). Catalysed by L-aspartate oxidase: nadB.
- Glyoxylate <=> Glycolate. Glycolate + NAD+ <=> Glyoxylate + NADH + H+ (R00717, EC 1.1.1.29). Catalysed by glycerate dehydrogenase: hprA.
- 2-Oxoglutarate <=> Succinyl-CoA. 2-Oxoglutarate + CoA + NAD+ <=> Succinyl-CoA + CO2 + NADH + H+ (R08549, EC 1.2.1.105). Catalysed by 2-oxoglutarate dehydrogenase E1 component: sucA; dihydrolipoyl dehydrogenase: bkdC, lpd; 2-oxoglutarate dehydrogenase E2 component (dihydrolipoamide succinyltransferase): sucB.
- D-Glutamate <=> D-Glutamine. D-Glutamine + H2O <=> D-Glutamate + Ammonia (R01579, EC 3.5.1.2, 3.5.1.38). Catalysed by glutaminase: glsA; glutamin-(asparagin-)ase: ansB.
- L-Glutamine <=> D-Glutamine (R00579, EC 5.1.1.10). Catalysed by amino-acid racemase: alr.
- (3S)-Citramalyl-CoA <=> Itaconyl-CoA. (3S)-Citramalyl-CoA <=> Itaconyl-CoA + H2O (R02491, EC 4.2.1.56). Catalysed by itaconyl-CoA hydratase / mesaconyl-C4 CoA hydratase: PP4_26620.
- (3S)-Citramalyl-CoA <=> (S)-2-Methylmalate. Succinyl-CoA + (S)-2-Methylmalate <=> Succinate + (3S)-Citramalyl-CoA (R03154, EC 2.8.3.22). Catalysed by itaconate CoA-transferase: PP4_26590.
- Succinate semialdehyde <=> 2,4-Dihydroxyhept-2-enedioate. Succinate semialdehyde + Pyruvate <=> 2,4-Dihydroxyhept-2-enedioate (R01647, EC 4.1.2.52). Catalysed by 4-hydroxy-2-oxoheptanedioate aldolase: hpaI (PP4_18930).
- 4-Hydroxybutanoic acid <=> Succinate semialdehyde. 4-Hydroxybutanoic acid + NAD+ <=> Succinate semialdehyde + NADH + H+ (R01644, EC 1.1.1.61). Catalysed by 4-hydroxybutyrate dehydrogenase: gbd (PP4_31900).
- 2-Methylpropanoyl-CoA <=> 2-Methylprop-2-enoyl-CoA. 2-Methylpropanoyl-CoA + Acceptor <=> 2-Methylprop-2-enoyl-CoA + Reduced acceptor (R02661, EC 1.3.8.1, 1.3.8.7). Catalysed by butyryl-CoA dehydrogenase: PP4_35990; acyl-CoA dehydrogenase: PP4_19770, PP4_20970, PP4_26580, PP4_35670.
- 2-Methylprop-2-enoyl-CoA <=> (S)-3-Hydroxyisobutyryl-CoA. 2-Methylprop-2-enoyl-CoA + H2O <=> (S)-3-Hydroxyisobutyryl-CoA (R04224, EC 4.2.1.17). Catalysed by enoyl-CoA hydratase: paaF, dcaE, PP4_35980; 3-hydroxyacyl-CoA dehydrogenase / enoyl-CoA hydratase / 3-hydroxybutyryl-CoA epimerase / enoyl-CoA isomerase: fadB.
- (S)-3-Hydroxyisobutyrate <=> (S)-Methylmalonate semialdehyde. (S)-3-Hydroxyisobutyrate + NAD+ <=> (S)-Methylmalonate semialdehyde + NADH + H+ (R05066, EC 1.1.1.31). Catalysed by 3-hydroxyisobutyrate dehydrogenase: mmsB (PP4_06800).
- (S)-Methylmalonate semialdehyde <=> Propanoyl-CoA. (S)-Methylmalonate semialdehyde + CoA + NAD+ <=> Propanoyl-CoA + CO2 + NADH + H+ (R00935, EC 1.2.1.27). Catalysed by malonate-semialdehyde dehydrogenase (acetylating) / methylmalonate-semialdehyde dehydrogenase: mmsA.
- (S)-Methylmalonate semialdehyde <=> Methylmalonate. (S)-Methylmalonate semialdehyde + NAD+ + H2O <=> Methylmalonate + NADH + H+ (R03869, EC 1.2.1.3). Catalysed by aldehyde dehydrogenase (NAD+): yfmT, PP4_21020, PP4_48050.
- (S)-Methylmalonate semialdehyde <=> L-3-Aminoisobutanoate. L-Alanine + (S)-Methylmalonate semialdehyde <=> Pyruvate + L-3-Aminoisobutanoate (R04187, EC 2.6.1.18). Catalysed by beta-alanine--pyruvate transaminase: bauA.
- 2-Methylpropanoyl-CoA <=> [Dihydrolipoyllysine-residue (2-methylpropanoyl)transferase] S-(2-methylpropanoyl)dihydrolipoyllysine. 2-Methylpropanoyl-CoA + Enzyme N6-(dihydrolipoyl)lysine <=> CoA + [Dihydrolipoyllysine-residue (2-methylpropanoyl)transferase] S-(2-methylpropanoyl)dihydrolipoyllysine (R02662, EC 2.3.1.168). Catalysed by 2-oxoisovalerate dehydrogenase E2 component (dihydrolipoyl transacylase): bkdB.
- D-Phenylalanine <=> Phenylpyruvate. D-Phenylalanine + H2O + Quinone <=> Phenylpyruvate + Ammonia + Hydroquinone (R01374, EC 1.4.5.1). Catalysed by D-amino-acid dehydrogenase: PP4_14550, dadA (PP4_53350).
- Phenylpyruvate <=> 2-Hydroxyphenylacetate. Phenylpyruvate + Oxygen <=> 2-Hydroxyphenylacetate + CO2 (R01372, EC 1.13.11.27). Catalysed by 4-hydroxyphenylpyruvate dioxygenase: hpd.
- 2-Phenylacetamide <=> Phenylacetic acid. 2-Phenylacetamide + H2O <=> Phenylacetic acid + Ammonia (R02540, EC 3.5.1.4). Catalysed by amidase: PP4_24780, PP4_27220, PP4_28770.
- Phenylacetic acid <=> Phenylacetaldehyde. Phenylacetaldehyde + NAD+ + H2O <=> Phenylacetic acid + NADH + H+ (R02536, EC 1.2.1.39). Catalysed by phenylacetaldehyde dehydrogenase: feaB (PP4_18840), peaE (PP4_23950), peaE (PP4_31370).
- Benzene-1,2,4-triol <=> 2-Maleylacetate. Benzene-1,2,4-triol + Oxygen <=> 2-Maleylacetate (R03891, EC 1.13.11.37). Catalysed by hydroxyquinol 1,2-dioxygenase: PP4_21440.
- Benzene-1,2,4-triol <=> 3-Hydroxy-cis,cis-muconate. Benzene-1,2,4-triol + Oxygen <=> 3-Hydroxy-cis,cis-muconate (R04061, EC 1.13.11.37). Catalysed by hydroxyquinol 1,2-dioxygenase: PP4_21440.
- L-Phenylalanine <=> 2-Phenylacetamide. L-Phenylalanine + Oxygen <=> 2-Phenylacetamide + CO2 (R00698, EC 1.11.1.21). Catalysed by catalase-peroxidase: katG (PP4_21250).
- L-Phenylalanine <=> Phenethylamine. L-Phenylalanine <=> Phenethylamine + CO2 (R00699, EC 4.1.1.28). Catalysed by aromatic-L-amino-acid/L-tryptophan decarboxylase: PP4_33460.
- L-Phenylalanine <=> L-Tyrosine. Tetrahydrobiopterin + L-Phenylalanine + Oxygen <=> Dihydrobiopterin + L-Tyrosine + H2O (R01795, EC 1.14.16.1). Catalysed by phenylalanine-4-hydroxylase: phhA (PP4_13300).
- L-Tyrosine + 3,4-Dihydroxy-L-phenylalanine <=> Dopaquinone. 3,4-Dihydroxy-L-phenylalanine + L-Tyrosine + Oxygen <=> Dopaquinone + 3,4-Dihydroxy-L-phenylalanine + H2O (R02078, EC 1.14.18.1). Catalysed by tyrosinase: PP4_19320.
- 4-Hydroxyphenylacetaldehyde <=> 4-Hydroxyphenylacetate. 4-Hydroxyphenylacetaldehyde + NAD+ + H2O <=> 4-Hydroxyphenylacetate + NADH + H+ (R02695, EC 1.2.1.39). Catalysed by phenylacetaldehyde dehydrogenase: feaB, peaE.
- 4-Hydroxyphenylacetate <=> 3,4-Dihydroxyphenylacetate. 4-Hydroxyphenylacetate + Oxygen + NADH + H+ <=> 3,4-Dihydroxyphenylacetate + NAD+ + H2O (R02698, EC 1.14.14.9). Catalysed by 4-hydroxyphenylacetate 3-hydroxylase, reductase component: PP4_18920; 4-hydroxyphenylacetate 3-monooxygenase: PP4_18910.
- Mandelonitrile <=> Prunasin. Prunasin + H2O <=> Mandelonitrile + D-Glucose (R02558, EC 3.2.1.21). Catalysed by beta-glucosidase: bglX (PP4_09540).
- Prunasin <=> Amygdalin. Prunasin + D-Glucose <=> Amygdalin + H2O (R02985, EC 3.2.1.21). Catalysed by beta-glucosidase: bglX.
- Quercetin <=> Isoquercitrin. Isoquercitrin + H2O <=> Quercetin + beta-D-Glucose (R13065, EC 3.2.1.21). Catalysed by beta-glucosidase: bglX.
- 4-Coumaryl alcohol <=> p-Hydroxyphenyl lignin (R04007, EC 1.11.1.21). Catalysed by catalase-peroxidase: katG.
- Coniferyl alcohol <=> Guaiacyl lignin (R02596, EC 1.11.1.21). Catalysed by catalase-peroxidase: katG.
- Sinapyl alcohol <=> Syringyl lignin (R03919, EC 1.11.1.21). Catalysed by catalase-peroxidase: katG.
- Itaconate <=> Itaconyl-CoA. ATP + Itaconate + CoA <=> ADP + Orthophosphate + Itaconyl-CoA (R02404, EC 6.2.1.5). Catalysed by succinyl-CoA synthetase alpha subunit: sucD; succinyl-CoA synthetase beta subunit: sucC.
- Itaconate <=> Itaconyl-CoA. Succinyl-CoA + Itaconate <=> Succinate + Itaconyl-CoA (R02407, EC 2.8.3.-). Catalysed by itaconate CoA-transferase: PP4_26590.
- GTP <=> GMP. GTP + H2O <=> GMP + Diphosphate (R00426, EC 3.6.1.9). Catalysed by nucleoside triphosphate diphosphatase: mazG.
- GTP <=> Guanosine 3'-diphosphate 5'-triphosphate. ATP + GTP <=> AMP + Guanosine 3'-diphosphate 5'-triphosphate (R00429, EC 2.7.6.5). Catalysed by GTP pyrophosphokinase: relA (PP4_41120); GTP diphosphokinase / guanosine-3',5'-bis(diphosphate) 3'-diphosphatase: spoT (PP4_53630).
- Guanosine 3'-diphosphate 5'-triphosphate <=> Guanosine 3',5'-bis(diphosphate). Guanosine 3'-diphosphate 5'-triphosphate + H2O <=> Guanosine 3',5'-bis(diphosphate) + Orthophosphate (R03409, EC 3.6.1.11, 3.6.1.40). Catalysed by exopolyphosphatase / guanosine-5'-triphosphate,3'-diphosphate pyrophosphatase: ppx (PP4_52910).
- Guanosine 3',5'-bis(diphosphate) <=> GDP. Guanosine 3',5'-bis(diphosphate) + H2O <=> GDP + Diphosphate (R00336, EC 3.1.7.2). Catalysed by GTP diphosphokinase / guanosine-3',5'-bis(diphosphate) 3'-diphosphatase: spoT.
- GDP <=> GTP. GTP + Pyruvate <=> GDP + Phosphoenolpyruvate (R00430, EC 2.7.1.40). Catalysed by pyruvate kinase: pykA, pyk.
- GTP <=> 3',5'-Cyclic GMP. GTP <=> 3',5'-Cyclic GMP + Diphosphate (R00434, EC 4.6.1.1). Catalysed by adenylate cyclase, class 1: cyaA (PP4_52970).
- Guanine <=> GMP. GMP + Diphosphate <=> Guanine + 5-Phospho-alpha-D-ribose 1-diphosphate (R01229, EC 2.4.2.22, 2.4.2.8). Catalysed by hypoxanthine phosphoribosyltransferase: PP4_45310; xanthine phosphoribosyltransferase: xpt (PP4_53300).
- Xanthine <=> Xanthosine 5'-phosphate. Xanthosine 5'-phosphate + Diphosphate <=> Xanthine + 5-Phospho-alpha-D-ribose 1-diphosphate (R02142, EC 2.4.2.22, 2.4.2.8). Catalysed by hypoxanthine phosphoribosyltransferase: PP4_45310; xanthine phosphoribosyltransferase: xpt.
- Xanthosine 5'-phosphate <=> Xanthosine. Xanthosine 5'-phosphate + H2O <=> Xanthosine + Orthophosphate (R02719, EC 3.1.3.5). Catalysed by 5'-nucleotidase: PP4_19590; 5'/3'-nucleotidase: surE.
- Xanthosine <=> Xanthine. Xanthosine + Orthophosphate <=> Xanthine + alpha-D-Ribose 1-phosphate (R02297, EC 2.4.2.1). Catalysed by purine/pyrimidine-nucleoside phosphorylase: PP4_15230.
- dGTP <=> dGMP. dGTP + H2O <=> dGMP + Diphosphate (R01855, EC 3.6.1.-). Catalysed by XTP/dITP diphosphohydrolase: rdgB (PP4_51650).
- dGTP <=> Deoxyguanosine. dGTP + H2O <=> Deoxyguanosine + Triphosphate (R01856, EC 3.1.5.1). Catalysed by dGTPase: PP4_37460.
- Deoxyguanosine <=> dGMP. dGMP + H2O <=> Deoxyguanosine + Orthophosphate (R01968, EC 3.1.3.5). Catalysed by 5'-nucleotidase: PP4_19590; 5'/3'-nucleotidase: surE.
- Dihydrofolate <=> Folate. Dihydrofolate + NAD+ <=> Folate + NADH + H+ (R02235, EC 1.5.1.3). Catalysed by dihydrofolate reductase: folA.
- Folate <=> Tetrahydrofolate. Tetrahydrofolate + 2 NAD+ <=> Folate + 2 NADH + 2 H+ (R00937, EC 1.5.1.3). Catalysed by dihydrofolate reductase: folA.
- Tetrahydrofolate <=> 10-Formyltetrahydrofolate. 10-Formyltetrahydrofolate + H2O <=> Formate + Tetrahydrofolate (R00944, EC 3.5.1.10). Catalysed by formyltetrahydrofolate deformylase: purU (PP4_03540), purU (PP4_09140), purU (PP4_19960).
- Folinic acid <=> 5,10-Methenyltetrahydrofolate. ATP + Folinic acid + H+ <=> ADP + Orthophosphate + 5,10-Methenyltetrahydrofolate (R02301, EC 6.3.3.2). Catalysed by 5-formyltetrahydrofolate cyclo-ligase: PP4_52760.
- Tetrahydrofolate <=> 10-Formyltetrahydrofolate. L-Methionyl-tRNA + 10-Formyltetrahydrofolate <=> Tetrahydrofolate + N-Formylmethionyl-tRNA (R03940, EC 2.1.2.9). Catalysed by methionyl-tRNA formyltransferase: fmt (PP4_00590).
- Tetrahydrofolate <=> 5,10-Methenyltetrahydrofolate. 5'-Phosphoribosylglycinamide + 5,10-Methenyltetrahydrofolate + H2O <=> 5'-Phosphoribosyl-N-formylglycinamide + Tetrahydrofolate (R04326, EC 2.1.2.2). Catalysed by phosphoribosylglycinamide formyltransferase 1: purN.
- Folate <=> Tetrahydrofolate. Tetrahydrofolate + 2 NADP+ <=> Folate + 2 NADPH + 2 H+ (R00940, EC 1.5.1.3). Catalysed by dihydrofolate reductase: folA.
- Dihydrofolate <=> Folate. Dihydrofolate + NADP+ <=> Folate + NADPH + H+ (R02236, EC 1.5.1.3). Catalysed by dihydrofolate reductase: folA.
- L-Methionine <=> Methanethiol. O-Acetyl-L-homoserine + Methanethiol <=> L-Methionine + Acetate (R00651, EC 2.5.1.49). Catalysed by O-acetylhomoserine (thiol)-lyase: metY (PP4_19500).
